Galactose metabolism in an organism or community that the file does not name
Subsystem of Model Exported from COBRA Toolbox (bnsb-lab-iith/NAViFluX), a genome-scale metabolic model of an organism or community that the file does not name. It holds 25 reactions and 21 genes.

- H2O + Stachyose -> D-Galactose + Raffinose in the cytosol. H2O + Stachyose => Raffinose + D-Galactose, encoded by CNAG_06055 or CNAG_03433.
- H2O + 3-beta-D-Galactosyl-sn-glycerol <-> Glycerol + D-Galactose in the cytosol. 3-beta-D-Galactosyl-sn-glycerol + H2O <=> Glycerol + D-Galactose, encoded by CNAG_06055 or CNAG_03433.
- H2O + Melibiose <-> D-Glucose + D-Galactose in the cytosol. Melibiose + H2O <=> D-Glucose + D-Galactose, encoded by CNAG_03433 or CNAG_06055.
- H2O + alpha-D-Galactosyl-(1->3)-1D-myo-inositol <-> D-Galactose + myo-Inositol in the cytosol. alpha-D-Galactosyl-(1->3)-1D-myo-inositol + H2O <=> D-Galactose + myo-Inositol, encoded by CNAG_06055 or CNAG_03433.
- H2O + Melibiitol <-> D-Galactose + D-Sorbitol in the cytosol. H2O + Melibiitol <=> D-Galactose + D-Sorbitol, encoded by CNAG_06055 or CNAG_03433.
- H2O + Epimelibiose <-> D-Galactose + D-Mannose in the cytosol. Epimelibiose + H2O <=> D-Galactose + D-Mannose, encoded by CNAG_03433 or CNAG_06055.
- H2O + Raffinose -> D-Fructose + Melibiose in the cytosol. H2O + Raffinose => Melibiose + D-Fructose, encoded by CNAG_06924.
- H2O + Stachyose <-> D-Fructose + D-Gal alpha 1->6D-Gal alpha 1->6D-Glucose in the cytosol. H2O + Stachyose <=> D-Gal alpha 1->6D-Gal alpha 1->6D-Glucose + D-Fructose, encoded by CNAG_06924.
- H2O + D-Gal alpha 1->6D-Gal alpha 1->6D-Glucose -> D-Galactose + Melibiose in the cytosol. D-Gal alpha 1->6D-Gal alpha 1->6D-Glucose + H2O => Melibiose + D-Galactose, encoded by CNAG_03433 or CNAG_06055.
- H2O + Raffinose -> Sucrose + D-Galactose in the cytosol. H2O + Raffinose => Sucrose + D-Galactose, encoded by CNAG_06055 or CNAG_03433.
- H2O + Sucrose -> D-Glucose + D-Fructose in the cytosol. Sucrose + H2O => D-Fructose + D-Glucose, encoded by CNAG_06260 or CNAG_05913 or CNAG_05471.
- H2O + N-Acetyl-D-galactosamine 6-phosphate <-> Acetate + D-Galactosamine 6-phosphate in the cytosol. N-Acetyl-D-galactosamine 6-phosphate + H2O <=> D-Galactosamine 6-phosphate + Acetate, encoded by CNAG_06190.
- ATP + alpha-D-Glucose -> ADP + alpha-D-Glucose 6-phosphate in the cytosol. ATP + alpha-D-Glucose => ADP + alpha-D-Glucose 6-phosphate, encoded by CNAG_05480 or CNAG_05480 or CNAG_03769.
- D-Glucose 1-phosphate <-> alpha-D-Glucose 6-phosphate in the cytosol. D-Glucose 1-phosphate <=> alpha-D-Glucose 6-phosphate, encoded by CNAG_06313 or CNAG_06313.
- alpha-D-Glucose 6-phosphate <-> D-Fructose 6-phosphate in the cytosol. alpha-D-Glucose 6-phosphate <=> D-Fructose 6-phosphate, encoded by CNAG_03916.
- UTP + D-Tagatose 6-phosphate <-> UDP + D-Tagatose 1,6-bisphosphate in the cytosol. UTP + D-Tagatose 6-phosphate <=> UDP + D-Tagatose 1,6-bisphosphate, encoded by CNAG_04676 or CNAG_06994.
- CTP + D-Tagatose 6-phosphate <-> CDP + D-Tagatose 1,6-bisphosphate in the cytosol. CTP + D-Tagatose 6-phosphate <=> CDP + D-Tagatose 1,6-bisphosphate, encoded by CNAG_04676 or CNAG_06994.
- ITP + D-Tagatose 6-phosphate <-> IDP + D-Tagatose 1,6-bisphosphate in the cytosol. ITP + D-Tagatose 6-phosphate <=> IDP + D-Tagatose 1,6-bisphosphate, encoded by CNAG_06994 or CNAG_04676.
- ATP + D-Tagatose 6-phosphate <-> ADP + D-Tagatose 1,6-bisphosphate in the cytosol. D-Tagatose 6-phosphate + ATP <=> D-Tagatose 1,6-bisphosphate + ADP, encoded by CNAG_06994 or CNAG_04676.
- ATP + alpha-D-Galactose <-> ADP + alpha-D-Galactose 1-phosphate in the cytosol. ATP + alpha-D-Galactose <=> ADP + alpha-D-Galactose 1-phosphate, encoded by CNAG_03946 or CNAG_06051 or CNAG_03946.
- UDP-glucose + alpha-D-Galactose 1-phosphate <-> UDP-alpha-D-galactose + D-Glucose 1-phosphate in the cytosol. UDP-glucose + alpha-D-Galactose 1-phosphate <=> D-Glucose 1-phosphate + UDP-alpha-D-galactose, encoded by CNAG_03875 or CNAG_06052.
- UDP-alpha-D-galactose <-> UDP-alpha-D-galactofuranose in the cytosol. UDP-alpha-D-galactose <=> UDP-alpha-D-galactofuranose, encoded by CNAG_07752.
- UDP-glucose <-> UDP-alpha-D-galactose in the cytosol. UDP-glucose <=> UDP-alpha-D-galactose, encoded by CNAG_00697.
- UTP + D-Glucose 1-phosphate <-> Diphosphate + UDP-glucose in the cytosol. UTP + D-Glucose 1-phosphate <=> Diphosphate + UDP-glucose, encoded by CNAG_02748.
- D-Galactonate -> H2O + 2-Dehydro-3-deoxy-D-galactonate in the cytosol. D-Galactonate => 2-Dehydro-3-deoxy-D-galactonate + H2O, encoded by CNAG_04344.

Genes: CNAG_06055, CNAG_03433, CNAG_06190, CNAG_06924, CNAG_05480, CNAG_03769, CNAG_04676, CNAG_06994, CNAG_07752, CNAG_06313, CNAG_00697, CNAG_02748, CNAG_03946, CNAG_06051, CNAG_06260, CNAG_05913, CNAG_05471, CNAG_04344, CNAG_03916, CNAG_03875, CNAG_06052